One subsystem of SRR9275276.asm1 (Gibbons-Lab/2021_microbiome_course_data), a genome-scale metabolic model of an organism or community that the file does not name: 5 reactions and 7 genes.
The model file names no subsystems; reactions are grouped by the subsystem or pathway that their identifiers have in BiGG, VMH, KEGG or MetaCyc, so a group may be only a fragment of its pathway.

reaction | equation | compartment | EC | gene rule | PMID
Acyl-CoA dehydrogenase (butanoyl-CoA) | Crotonoyl-CoA + H+ + NADH → Butanoyl-CoA + NAD+ | cytosol | 1.3.1.44, 1.3.1.9, 1.3.99.2 | k141_89_332 | -
Acyl-CoA dehydrogenase (hexanoyl-CoA) | H+ + Trans-Hex-2-enoyl-CoA + NADH ⇌ Hexanoyl-CoA (n-C6:0CoA) + NAD+ | cytosol | 1.3.1.44 | k141_89_332 | -
Acyl-CoA dehydrogenase (octanoyl-CoA) | NAD+ + Octanoyl-CoA (n-C8:0CoA) ⇌ H+ + NADH + Trans-Oct-2-enoyl-CoA | cytosol | 1.3.99.3 | k141_89_332 | -
Fatty acid  CoA ligase  tetradecanoate | ATP + CoA + Tetradecanoate (n-C14:0) → AMP + Diphosphate + Tetradecanoyl-CoA (n-C14:0CoA) | cytosol | - | k141_15_109 or k141_30_95 or k141_37_88 or k141_62_16 or k141_64_187 or k141_93_31 | -
Acyl-CoA dehydrogenase (tetradecanoyl-CoA) | NAD+ + Tetradecanoyl-CoA (n-C14:0CoA) ⇌ H+ + NADH + Trans-Tetradec-2-enoyl-CoA | cytosol | 1.3.99.3 | k141_89_332 | -

Genes: k141_89_332, k141_15_109, k141_30_95, k141_37_88, k141_62_16, k141_64_187, k141_93_31

Subsystem: Fatty Acid Degradation